A KEGG organism pathway
Organism: Burkholderia mallei NCTC 10229 (Prokaryotes > Bacteria > Betaproteobacteria > Burkholderia)
Projected from a reference pathway through KEGG orthologs, so not all of it need apply to this organism.

Interactions and regulation (reference wiring, genes placed by orthology):
  Key: -> activation, -| inhibition, => induced expression, =| repressed expression, --- binding, -+- dissociation, ..> indirect effect, -/- lost interaction, ... state change.
  cheA -> cheY/BMA10229_A1683 [cheY]; cheB (phosphorylation)
  cheB -> BMA10229_A0417 [mcp] group (BMA10229_A0417 [mcp], BMA10229_A1435 [mcp], BMA10229_A0232 [mcp], BMA10229_A2030 [tsr], BMA10229_A1686 [tsr], BMA10229_1155 [tsr]); BMA10229_2116 [aer]/BMA10229_A2390 [aer] (demethylation, inhibition)
  BMA10229_2116 [aer]/BMA10229_A2390 [aer] -> the complex of cheW-1/cheW-2 + cheA
  BMA10229_A0417 [mcp] group -> the complex of cheW-1/cheW-2 + cheA
  cheY/BMA10229_A1683 [cheY] ..> the complex of fliN + fliM + fliG
  cheY/BMA10229_A1683 [cheY] -+- BMA10229_1413 [cheC]
  BMA10229_1413 [cheC] --- cheD
  cheD -> BMA10229_A0417 [mcp] group; BMA10229_2116 [aer]/BMA10229_A2390 [aer]
  the complex of fliN + fliM + fliG ..> motA
  cheR -> BMA10229_A0417 [mcp] group; BMA10229_2116 [aer]/BMA10229_A2390 [aer] (methylation, inhibition)
  BMA10229_A1691 [cheZ] -| cheY/BMA10229_A1683 [cheY] (dephosphorylation)
  fliN -| cheY/BMA10229_A1683 [cheY] (dephosphorylation)
  D-Ribose -> rbsB/BMA10229_0414 [rbsB]/BMA10229_0829 [rbsB]
  Dipeptide -> dppA/BMA10229_A2005 [dppA]
  Serine -> BMA10229_A2030 [tsr]/BMA10229_A1686 [tsr]/BMA10229_1155 [tsr]
  BMA10229_A2030 [tsr]/BMA10229_A1686 [tsr]/BMA10229_1155 [tsr] -> the complex of cheW-1/cheW-2 + cheA

Genes:
  BMA10229_A0417: putative methyl-accepting chemotaxis protein [K03406]
  BMA10229_A1435: methyl-accepting chemotaxis protein [K03406]
  BMA10229_A0232: methyl-accepting chemotaxis protein [K03406]
  BMA10229_A2030: putative methyl-accepting chemotaxis protein [K05874]
  BMA10229_A1686: putative methyl-accepting chemotaxis protein [K05874]
  BMA10229_1155: methyl-accepting chemotaxis protein [K05874]
  BMA10229_2116: methyl-accepting chemotaxis protein [K03776]
  BMA10229_A2390: methyl-accepting chemotaxis protein [K03776]
  rbsB (BMA10229_A0304): ribose ABC transporter, periplasmic ribose-binding protein [K10439]
  BMA10229_0414: ribose ABC transporter, periplasmic ribose-binding protein, putative [K10439]
  BMA10229_0829: ABC transporter, carbohydrate uptake transporter-2 (CUT2) family, periplasmic sugar-binding protein [K10439]
  dppA (BMA10229_A2121): dipeptide ABC transporter, periplasmic didpeptide-binding protein [K12368]
  BMA10229_A2005: peptide ABC transporter, periplasmic peptide-binding protein [K12368]
  cheA (BMA10229_A1684): chemotaxis protein CheA [K03407; EC 2.7.13.3]
  cheW-1 (BMA10229_A0231): chemotaxis protein CheW [K03408]
  cheW-2 (BMA10229_A1685): chemotaxis protein CheW [K03408]
  BMA10229_A1683: chemotaxis response regulator [K03413]
  cheY (BMA10229_A1690): chemotaxis response regulator CheY [K03413]
  BMA10229_1413: phosphatase, CheC family [K03410]
  BMA10229_A1691: chemotaxis protein CheZ [K03414]
  cheB (BMA10229_A1689): protein-glutamate methylesterase CheB [K03412; EC 3.1.1.61, 3.5.1.44]
  cheD (BMA10229_A1688): chemotaxis protein CheD [K03411; EC 3.5.1.44]
  cheR (BMA10229_A1687): chemotaxis protein methyltransferase CheR [K00575; EC 2.1.1.80]
  fliG (BMA10229_A2143): flagellar motor switch protein FliG [K02410]
  fliM (BMA10229_A1867): flagellar motor switch protein FliM [K02416]
  fliN (BMA10229_A1866): flagellar motor switch protein FliN [K02417]
  motA (BMA10229_A1681): chemotaxis protein MotA [K02556]

Name of this pathway: Bacterial chemotaxis - Burkholderia mallei NCTC 10229
KEGG pathway bml02030
Class: Cellular Processes > Cell motility
